Reactions with no subsystem in Escherichia coli str. K-12 substr. MG1655 (part 131 of 165)
Subsystem of Merged_Matrix_Aarash_Sampling (opencobra/cobratoolbox), a genome-scale metabolic model of Escherichia coli str. K-12 substr. MG1655. It holds 21493 reactions and 207 genes.

reaction | equation | compartment | EC | gene rule | PMID
b3305_CONV2 | b3305_mRNA_2 → b3305_mRNA_1 | several | - | - | -
b3305_mRNA_degr1 | Orn_dim + 133 ATP C10H12N5O13P3 + b3305_mRNA_2 + degradosome + 133 H2O ⇌ 133 ADP C10H12N5O10P2 + b3305_mRNA_2_degr + 133 H+ + 133 Phosphate | several | - | - | -
b3305_mRNA_degr2 | b3305_mRNA_2_degr + 533 H2O → Orn_dim_inact + 125 AMP C10H12N5O7P + 126 CMP C9H12N3O8P + degradosome_inact + 152 GMP C10H12N5O8P + 533 H+ + 131 UMP C9H11N2O9P | several | - | - | -
b3306_CONV2 | b3306_mRNA_2 → b3306_mRNA_1 | several | - | - | -
b3306_mRNA_degr1 | Orn_dim + 98 ATP C10H12N5O13P3 + b3306_mRNA_2 + degradosome + 98 H2O ⇌ 98 ADP C10H12N5O10P2 + b3306_mRNA_2_degr + 98 H+ + 98 Phosphate | several | - | - | -
b3306_mRNA_degr2 | b3306_mRNA_2_degr + 392 H2O → Orn_dim_inact + 102 AMP C10H12N5O7P + 90 CMP C9H12N3O8P + degradosome_inact + 107 GMP C10H12N5O8P + 392 H+ + 94 UMP C9H11N2O9P | several | - | - | -
b3307_CONV2 | b3307_mRNA_2 → b3307_mRNA_1 | several | - | - | -
b3307_mRNA_degr1 | Orn_dim + 76 ATP C10H12N5O13P3 + b3307_mRNA_2 + degradosome + 76 H2O ⇌ 76 ADP C10H12N5O10P2 + b3307_mRNA_2_degr + 76 H+ + 76 Phosphate | several | - | - | -
b3307_mRNA_degr2 | b3307_mRNA_2_degr + 305 H2O → Orn_dim_inact + 77 AMP C10H12N5O7P + 77 CMP C9H12N3O8P + degradosome_inact + 84 GMP C10H12N5O8P + 305 H+ + 68 UMP C9H11N2O9P | several | - | - | -
b3308_CONV2 | b3308_mRNA_2 → b3308_mRNA_1 | several | - | - | -
b3308_mRNA_degr1 | Orn_dim + 135 ATP C10H12N5O13P3 + b3308_mRNA_2 + degradosome + 135 H2O ⇌ 135 ADP C10H12N5O10P2 + b3308_mRNA_2_degr + 135 H+ + 135 Phosphate | several | - | - | -
b3308_mRNA_degr2 | b3308_mRNA_2_degr + 539 H2O → Orn_dim_inact + 141 AMP C10H12N5O7P + 137 CMP C9H12N3O8P + degradosome_inact + 132 GMP C10H12N5O8P + 539 H+ + 130 UMP C9H11N2O9P | several | - | - | -
b3309_CONV2 | b3309_mRNA_2 → b3309_mRNA_1 | several | - | - | -
b3309_mRNA_degr1 | Orn_dim + 78 ATP C10H12N5O13P3 + b3309_mRNA_2 + degradosome + 78 H2O ⇌ 78 ADP C10H12N5O10P2 + b3309_mRNA_2_degr + 78 H+ + 78 Phosphate | several | - | - | -
b3309_mRNA_degr2 | b3309_mRNA_2_degr + 314 H2O → Orn_dim_inact + 98 AMP C10H12N5O7P + 66 CMP C9H12N3O8P + degradosome_inact + 79 GMP C10H12N5O8P + 314 H+ + 72 UMP C9H11N2O9P | several | - | - | -
b3310_CONV2 | b3310_mRNA_2 → b3310_mRNA_1 | several | - | - | -
b3310_mRNA_degr1 | Orn_dim + 93 ATP C10H12N5O13P3 + b3310_mRNA_2 + degradosome + 93 H2O ⇌ 93 ADP C10H12N5O10P2 + b3310_mRNA_2_degr + 93 H+ + 93 Phosphate | several | - | - | -
b3310_mRNA_degr2 | b3310_mRNA_2_degr + 371 H2O → Orn_dim_inact + 92 AMP C10H12N5O7P + ATP C10H12N5O13P3 + 87 CMP C9H12N3O8P + degradosome_inact + 103 GMP C10H12N5O8P + 371 H+ + 89 UMP C9H11N2O9P | several | - | - | -
b3311_CONV2 | b3311_mRNA_2 → b3311_mRNA_1 | several | - | - | -
b3311_mRNA_degr1 | Orn_dim + 63 ATP C10H12N5O13P3 + b3311_mRNA_2 + degradosome + 63 H2O ⇌ 63 ADP C10H12N5O10P2 + b3311_mRNA_2_degr + 63 H+ + 63 Phosphate | several | - | - | -
b3311_mRNA_degr2 | b3311_mRNA_2_degr + 253 H2O → Orn_dim_inact + 72 AMP C10H12N5O7P + 57 CMP C9H12N3O8P + degradosome_inact + 64 GMP C10H12N5O8P + 253 H+ + 61 UMP C9H11N2O9P | several | - | - | -
b3312_CONV2 | b3312_mRNA_2 → b3312_mRNA_1 | several | - | - | -
b3312_mRNA_degr1 | Orn_dim + 47 ATP C10H12N5O13P3 + b3312_mRNA_2 + degradosome + 47 H2O ⇌ 47 ADP C10H12N5O10P2 + b3312_mRNA_2_degr + 47 H+ + 47 Phosphate | several | - | - | -
b3312_mRNA_degr2 | b3312_mRNA_2_degr + 190 H2O → Orn_dim_inact + 51 AMP C10H12N5O7P + 44 CMP C9H12N3O8P + degradosome_inact + 60 GMP C10H12N5O8P + 190 H+ + 36 UMP C9H11N2O9P | several | - | - | -
b3313_CONV2 | b3313_mRNA_2 → b3313_mRNA_1 | several | - | - | -
b3313_mRNA_degr1 | Orn_dim + 102 ATP C10H12N5O13P3 + b3313_mRNA_2 + degradosome + 102 H2O ⇌ 102 ADP C10H12N5O10P2 + b3313_mRNA_2_degr + 102 H+ + 102 Phosphate | several | - | - | -
b3313_mRNA_degr2 | b3313_mRNA_2_degr + 410 H2O → Orn_dim_inact + 107 AMP C10H12N5O7P + 92 CMP C9H12N3O8P + degradosome_inact + 121 GMP C10H12N5O8P + 410 H+ + 91 UMP C9H11N2O9P | several | - | - | -
b3314_CONV2 | b3314_mRNA_2 → b3314_mRNA_1 | several | - | - | -
b3314_mRNA_degr1 | Orn_dim + 175 ATP C10H12N5O13P3 + b3314_mRNA_2 + degradosome + 175 H2O ⇌ 175 ADP C10H12N5O10P2 + b3314_mRNA_2_degr + 175 H+ + 175 Phosphate | several | - | - | -
b3314_mRNA_degr2 | b3314_mRNA_2_degr + 701 H2O → Orn_dim_inact + 189 AMP C10H12N5O7P + 171 CMP C9H12N3O8P + degradosome_inact + 187 GMP C10H12N5O8P + 701 H+ + 155 UMP C9H11N2O9P | several | - | - | -
b3315_CONV2 | b3315_mRNA_2 → b3315_mRNA_1 | several | - | - | -
b3315_mRNA_degr1 | Orn_dim + 83 ATP C10H12N5O13P3 + b3315_mRNA_2 + degradosome + 83 H2O ⇌ 83 ADP C10H12N5O10P2 + b3315_mRNA_2_degr + 83 H+ + 83 Phosphate | several | - | - | -
b3315_mRNA_degr2 | b3315_mRNA_2_degr + 332 H2O → Orn_dim_inact + 88 AMP C10H12N5O7P + 82 CMP C9H12N3O8P + degradosome_inact + 84 GMP C10H12N5O8P + 332 H+ + 79 UMP C9H11N2O9P | several | - | - | -
b3316_CONV2 | b3316_mRNA_2 → b3316_mRNA_1 | several | - | - | -
b3316_mRNA_degr1 | Orn_dim + 69 ATP C10H12N5O13P3 + b3316_mRNA_2 + degradosome + 69 H2O ⇌ 69 ADP C10H12N5O10P2 + b3316_mRNA_2_degr + 69 H+ + 69 Phosphate | several | - | - | -
b3316_mRNA_degr2 | b3316_mRNA_2_degr + 278 H2O → Orn_dim_inact + 77 AMP C10H12N5O7P + 67 CMP C9H12N3O8P + degradosome_inact + 69 GMP C10H12N5O8P + 278 H+ + 66 UMP C9H11N2O9P | several | - | - | -
b3317_CONV2 | b3317_mRNA_2 → b3317_mRNA_1 | several | - | - | -
b3317_mRNA_degr1 | Orn_dim + 205 ATP C10H12N5O13P3 + b3317_mRNA_2 + degradosome + 205 H2O ⇌ 205 ADP C10H12N5O10P2 + b3317_mRNA_2_degr + 205 H+ + 205 Phosphate | several | - | - | -
b3317_mRNA_degr2 | b3317_mRNA_2_degr + 821 H2O → Orn_dim_inact + 203 AMP C10H12N5O7P + 209 CMP C9H12N3O8P + degradosome_inact + 224 GMP C10H12N5O8P + 821 H+ + 186 UMP C9H11N2O9P | several | - | - | -
b3318_CONV2 | b3318_mRNA_2 → b3318_mRNA_1 | several | - | - | -
b3318_mRNA_degr1 | Orn_dim + 74 ATP C10H12N5O13P3 + b3318_mRNA_2 + degradosome + 74 H2O ⇌ 74 ADP C10H12N5O10P2 + b3318_mRNA_2_degr + 74 H+ + 74 Phosphate | several | - | - | -
b3318_mRNA_degr2 | b3318_mRNA_2_degr + 298 H2O → Orn_dim_inact + 92 AMP C10H12N5O7P + 66 CMP C9H12N3O8P + degradosome_inact + 79 GMP C10H12N5O8P + 298 H+ + 62 UMP C9H11N2O9P | several | - | - | -
b3319_CONV2 | b3319_mRNA_2 → b3319_mRNA_1 | several | - | - | -
b3319_mRNA_degr1 | Orn_dim + 151 ATP C10H12N5O13P3 + b3319_mRNA_2 + degradosome + 151 H2O ⇌ 151 ADP C10H12N5O10P2 + b3319_mRNA_2_degr + 151 H+ + 151 Phosphate | several | - | - | -
b3319_mRNA_degr2 | b3319_mRNA_2_degr + 605 H2O → Orn_dim_inact + 145 AMP C10H12N5O7P + 146 CMP C9H12N3O8P + degradosome_inact + 175 GMP C10H12N5O8P + 605 H+ + 140 UMP C9H11N2O9P | several | - | - | -
b3320_CONV2 | b3320_mRNA_2 → b3320_mRNA_1 | several | - | - | -
b3320_mRNA_degr1 | Orn_dim + 157 ATP C10H12N5O13P3 + b3320_mRNA_2 + degradosome + 157 H2O ⇌ 157 ADP C10H12N5O10P2 + b3320_mRNA_2_degr + 157 H+ + 157 Phosphate | several | - | - | -
b3320_mRNA_degr2 | b3320_mRNA_2_degr + 629 H2O → Orn_dim_inact + 162 AMP C10H12N5O7P + 148 CMP C9H12N3O8P + degradosome_inact + 176 GMP C10H12N5O8P + 629 H+ + 144 UMP C9H11N2O9P | several | - | - | -
b3321_CONV2 | b3321_mRNA_2 → b3321_mRNA_1 | several | - | - | -
b3321_mRNA_degr1 | Orn_dim + 78 ATP C10H12N5O13P3 + b3321_mRNA_2 + degradosome + 78 H2O ⇌ 78 ADP C10H12N5O10P2 + b3321_mRNA_2_degr + 78 H+ + 78 Phosphate | several | - | - | -
b3321_mRNA_degr2 | b3321_mRNA_2_degr + 311 H2O → Orn_dim_inact + 73 AMP C10H12N5O7P + ATP C10H12N5O13P3 + 90 CMP C9H12N3O8P + degradosome_inact + 83 GMP C10H12N5O8P + 311 H+ + 65 UMP C9H11N2O9P | several | - | - | -
b3339_CONV2 | b3339_mRNA_2 → b3339_mRNA_1 | several | - | - | -
b3339_fold_KJE_2 | GrpE_dim + b3339_m_DnaKJ_complex + H2O → DnaJ_dim_inact + TufA_DnaK_GrpE_complex + ADP C10H12N5O10P2 + H+ + Phosphate | several | - | - | -
b3339_fold_KJE_3 | TufA_DnaK_GrpE_complex + ATP C10H12N5O13P3 → DnaK_mono.ATP_inact + GrpE_dim_inact + TufA_mono | several | - | - | -
b3339_mRNA_degr1 | Orn_dim + 296 ATP C10H12N5O13P3 + b3339_mRNA_2 + degradosome + 296 H2O ⇌ 296 ADP C10H12N5O10P2 + b3339_mRNA_2_degr + 296 H+ + 296 Phosphate | several | - | - | -
b3339_mRNA_degr2 | b3339_mRNA_2_degr + 1184 H2O → Orn_dim_inact + 286 AMP C10H12N5O7P + 306 CMP C9H12N3O8P + degradosome_inact + 325 GMP C10H12N5O8P + 1184 H+ + 268 UMP C9H11N2O9P | several | - | - | -
b3340_CONV2 | b3340_mRNA_2 → b3340_mRNA_1 | several | - | - | -
b3340_fold_KJE_2 | GrpE_dim + b3340_m_DnaKJ_complex + H2O → DnaJ_dim_inact + FusA_DnaK_GrpE_complex + ADP C10H12N5O10P2 + H+ + Phosphate | several | - | - | -
b3340_fold_KJE_3 | FusA_DnaK_GrpE_complex + ATP C10H12N5O13P3 → DnaK_mono.ATP_inact + FusA_mono + GrpE_dim_inact | several | - | - | -
b3340_mRNA_degr1 | Orn_dim + 528 ATP C10H12N5O13P3 + b3340_mRNA_2 + degradosome + 528 H2O ⇌ 528 ADP C10H12N5O10P2 + b3340_mRNA_2_degr + 528 H+ + 528 Phosphate | several | - | - | -
b3340_mRNA_degr2 | b3340_mRNA_2_degr + 2114 H2O → Orn_dim_inact + 551 AMP C10H12N5O7P + 515 CMP C9H12N3O8P + degradosome_inact + 560 GMP C10H12N5O8P + 2114 H+ + 489 UMP C9H11N2O9P | several | - | - | -
b3341_CONV2 | b3341_mRNA_2 → b3341_mRNA_1 | several | - | - | -
b3341_mRNA_degr1 | Orn_dim + 135 ATP C10H12N5O13P3 + b3341_mRNA_2 + degradosome + 135 H2O ⇌ 135 ADP C10H12N5O10P2 + b3341_mRNA_2_degr + 135 H+ + 135 Phosphate | several | - | - | -
b3341_mRNA_degr2 | b3341_mRNA_2_degr + 539 H2O → Orn_dim_inact + 132 AMP C10H12N5O7P + 129 CMP C9H12N3O8P + degradosome_inact + 142 GMP C10H12N5O8P + 539 H+ + 137 UMP C9H11N2O9P | several | - | - | -
b3342_CONV2 | b3342_mRNA_2 → b3342_mRNA_1 | several | - | - | -
b3342_mRNA_degr1 | Orn_dim + 93 ATP C10H12N5O13P3 + b3342_mRNA_2 + degradosome + 93 H2O ⇌ 93 ADP C10H12N5O10P2 + b3342_mRNA_2_degr + 93 H+ + 93 Phosphate | several | - | - | -
b3342_mRNA_degr2 | b3342_mRNA_2_degr + 374 H2O → Orn_dim_inact + 90 AMP C10H12N5O7P + ATP C10H12N5O13P3 + 101 CMP C9H12N3O8P + degradosome_inact + 99 GMP C10H12N5O8P + 374 H+ + 84 UMP C9H11N2O9P | several | - | - | -
b3343_CONV2 | b3343_mRNA_2 → b3343_mRNA_1 | several | - | - | -
b3343_mRNA_degr1 | Orn_dim + 72 ATP C10H12N5O13P3 + b3343_mRNA_2 + degradosome + 72 H2O ⇌ 72 ADP C10H12N5O10P2 + b3343_mRNA_2_degr + 72 H+ + 72 Phosphate | several | - | - | -
b3343_mRNA_degr2 | b3343_mRNA_2_degr + 287 H2O → Orn_dim_inact + 67 AMP C10H12N5O7P + 77 CMP C9H12N3O8P + degradosome_inact + 68 GMP C10H12N5O8P + 287 H+ + 76 UMP C9H11N2O9P | several | - | - | -
b3344_CONV2 | b3344_mRNA_2 → b3344_mRNA_1 | several | - | - | -
b3344_mRNA_degr1 | Orn_dim + 89 ATP C10H12N5O13P3 + b3344_mRNA_2 + degradosome + 89 H2O ⇌ 89 ADP C10H12N5O10P2 + b3344_mRNA_2_degr + 89 H+ + 89 Phosphate | several | - | - | -
b3344_mRNA_degr2 | b3344_mRNA_2_degr + 358 H2O → Orn_dim_inact + 73 AMP C10H12N5O7P + 87 CMP C9H12N3O8P + degradosome_inact + 94 GMP C10H12N5O8P + 358 H+ + 105 UMP C9H11N2O9P | several | - | - | -
b3345_CONV2 | b3345_mRNA_2 → b3345_mRNA_1 | several | - | - | -
b3345_mRNA_degr1 | Orn_dim + 96 ATP C10H12N5O13P3 + b3345_mRNA_2 + degradosome + 96 H2O ⇌ 96 ADP C10H12N5O10P2 + b3345_mRNA_2_degr + 96 H+ + 96 Phosphate | several | - | - | -
b3345_mRNA_degr2 | b3345_mRNA_2_degr + 385 H2O → Orn_dim_inact + 82 AMP C10H12N5O7P + 91 CMP C9H12N3O8P + degradosome_inact + 123 GMP C10H12N5O8P + 385 H+ + 90 UMP C9H11N2O9P | several | - | - | -
b3346_CONV2 | b3346_mRNA_2 → b3346_mRNA_1 | several | - | - | -
b3346_mRNA_degr1 | Orn_dim + 180 ATP C10H12N5O13P3 + b3346_mRNA_2 + degradosome + 180 H2O ⇌ 180 ADP C10H12N5O10P2 + b3346_mRNA_2_degr + 180 H+ + 180 Phosphate | several | - | - | -
b3346_mRNA_degr2 | b3346_mRNA_2_degr + 722 H2O → Orn_dim_inact + 187 AMP C10H12N5O7P + ATP C10H12N5O13P3 + 174 CMP C9H12N3O8P + degradosome_inact + 168 GMP C10H12N5O8P + 722 H+ + 193 UMP C9H11N2O9P | several | - | - | -
b3359_mRNA_degr1 | Orn_dim + 305 ATP C10H12N5O13P3 + b3359_mRNA_2 + degradosome + 305 H2O ⇌ 305 ADP C10H12N5O10P2 + b3359_mRNA_2_degr + 305 H+ + 305 Phosphate | several | - | - | -
b3359_mRNA_degr2 | b3359_mRNA_2_degr + 1220 H2O → Orn_dim_inact + 260 AMP C10H12N5O7P + ATP C10H12N5O13P3 + 290 CMP C9H12N3O8P + degradosome_inact + 376 GMP C10H12N5O8P + 1220 H+ + 294 UMP C9H11N2O9P | several | - | - | -
b3384_CONV2 | b3384_mRNA_2 → b3384_mRNA_1 | several | - | - | -
b3384_fold_KJE_2 | GrpE_dim + b3384_m_DnaKJ_complex + H2O → DnaJ_dim_inact + TrpS_DnaK_GrpE_complex + ADP C10H12N5O10P2 + H+ + Phosphate | several | - | - | -
b3384_fold_KJE_3 | TrpS_DnaK_GrpE_complex + ATP C10H12N5O13P3 → DnaK_mono.ATP_inact + GrpE_dim_inact + TrpS_mono | several | - | - | -
b3384_mRNA_degr1 | Orn_dim + 249 ATP C10H12N5O13P3 + b3384_mRNA_2 + degradosome + 249 H2O ⇌ 249 ADP C10H12N5O10P2 + b3384_mRNA_2_degr + 249 H+ + 249 Phosphate | several | - | - | -
b3384_mRNA_degr2 | b3384_mRNA_2_degr + 996 H2O → Orn_dim_inact + 251 AMP C10H12N5O7P + 244 CMP C9H12N3O8P + degradosome_inact + 277 GMP C10H12N5O8P + 996 H+ + 225 UMP C9H11N2O9P | several | - | - | -
b3385_CONV2 | b3385_mRNA_2 → b3385_mRNA_1 | several | - | - | -
b3385_mRNA_degr1 | Orn_dim + 187 ATP C10H12N5O13P3 + b3385_mRNA_2 + degradosome + 187 H2O ⇌ 187 ADP C10H12N5O10P2 + b3385_mRNA_2_degr + 187 H+ + 187 Phosphate | several | - | - | -
b3385_mRNA_degr2 | b3385_mRNA_2_degr + 750 H2O → Orn_dim_inact + 173 AMP C10H12N5O7P + 183 CMP C9H12N3O8P + degradosome_inact + 217 GMP C10H12N5O8P + 750 H+ + 178 UMP C9H11N2O9P | several | - | - | -
b3386_CONV2 | b3386_mRNA_2 → b3386_mRNA_1 | several | - | - | -
b3386_mRNA_degr1 | Orn_dim + 169 ATP C10H12N5O13P3 + b3386_mRNA_2 + degradosome + 169 H2O ⇌ 169 ADP C10H12N5O10P2 + b3386_mRNA_2_degr + 169 H+ + 169 Phosphate | several | - | - | -
b3386_mRNA_degr2 | b3386_mRNA_2_degr + 677 H2O → Orn_dim_inact + 161 AMP C10H12N5O7P + ATP C10H12N5O13P3 + 169 CMP C9H12N3O8P + degradosome_inact + 177 GMP C10H12N5O8P + 677 H+ + 170 UMP C9H11N2O9P | several | - | - | -
b3387_CONV2 | b3387_mRNA_2 → b3387_mRNA_1 | several | - | - | -
b3387_mRNA_degr1 | Orn_dim + 209 ATP C10H12N5O13P3 + b3387_mRNA_2 + degradosome + 209 H2O ⇌ 209 ADP C10H12N5O10P2 + b3387_mRNA_2_degr + 209 H+ + 209 Phosphate | several | - | - | -
b3387_mRNA_degr2 | b3387_mRNA_2_degr + 836 H2O → Orn_dim_inact + 207 AMP C10H12N5O7P + ATP C10H12N5O13P3 + 204 CMP C9H12N3O8P + degradosome_inact + 211 GMP C10H12N5O8P + 836 H+ + 214 UMP C9H11N2O9P | several | - | - | -
b3388_CONV2 | b3388_mRNA_2 → b3388_mRNA_1 | several | - | - | -
b3388_mRNA_degr1 | Orn_dim + 321 ATP C10H12N5O13P3 + b3388_mRNA_2 + degradosome + 321 H2O ⇌ 321 ADP C10H12N5O10P2 + b3388_mRNA_2_degr + 321 H+ + 321 Phosphate | several | - | - | -
b3388_mRNA_degr2 | b3388_mRNA_2_degr + 1286 H2O → Orn_dim_inact + 351 AMP C10H12N5O7P + ATP C10H12N5O13P3 + 353 CMP C9H12N3O8P + degradosome_inact + 349 GMP C10H12N5O8P + 1286 H+ + 233 UMP C9H11N2O9P | several | - | - | -
b3389_CONV2 | b3389_mRNA_2 → b3389_mRNA_1 | several | - | - | -
b3389_mRNA_degr1 | Orn_dim + 272 ATP C10H12N5O13P3 + b3389_mRNA_2 + degradosome + 272 H2O ⇌ 272 ADP C10H12N5O10P2 + b3389_mRNA_2_degr + 272 H+ + 272 Phosphate | several | - | - | -
b3389_mRNA_degr2 | b3389_mRNA_2_degr + 1088 H2O → Orn_dim_inact + 223 AMP C10H12N5O7P + 265 CMP C9H12N3O8P + degradosome_inact + 325 GMP C10H12N5O8P + 1088 H+ + 276 UMP C9H11N2O9P | several | - | - | -
b3390_CONV2 | b3390_mRNA_2 → b3390_mRNA_1 | several | - | - | -
b3390_fold_KJE_2 | GrpE_dim + b3390_m_DnaKJ_complex + H2O → AroK_DnaK_GrpE_complex + DnaJ_dim_inact + ADP C10H12N5O10P2 + H+ + Phosphate | several | - | - | -
b3390_fold_KJE_3 | AroK_DnaK_GrpE_complex + ATP C10H12N5O13P3 → AroK_mono + DnaK_mono.ATP_inact + GrpE_dim_inact | several | - | - | -
b3390_mRNA_degr1 | Orn_dim + 130 ATP C10H12N5O13P3 + b3390_mRNA_2 + degradosome + 130 H2O ⇌ 130 ADP C10H12N5O10P2 + b3390_mRNA_2_degr + 130 H+ + 130 Phosphate | several | - | - | -
b3390_mRNA_degr2 | b3390_mRNA_2_degr + 521 H2O → Orn_dim_inact + 146 AMP C10H12N5O7P + ATP C10H12N5O13P3 + 115 CMP C9H12N3O8P + degradosome_inact + 142 GMP C10H12N5O8P + 521 H+ + 118 UMP C9H11N2O9P | several | - | - | -
b3403_mRNA_degr1 | Orn_dim + 405 ATP C10H12N5O13P3 + b3403_mRNA_2 + degradosome + 405 H2O ⇌ 405 ADP C10H12N5O10P2 + b3403_mRNA_2_degr + 405 H+ + 405 Phosphate | several | - | - | -
b3403_mRNA_degr2 | b3403_mRNA_2_degr + 1622 H2O → Orn_dim_inact + 389 AMP C10H12N5O7P + ATP C10H12N5O13P3 + 450 CMP C9H12N3O8P + degradosome_inact + 420 GMP C10H12N5O8P + 1622 H+ + 363 UMP C9H11N2O9P | several | - | - | -
b3406_CONV2 | b3406_mRNA_2 → b3406_mRNA_1 | several | - | - | -
b3406_mRNA_degr1 | Orn_dim + 119 ATP C10H12N5O13P3 + b3406_mRNA_2 + degradosome + 119 H2O ⇌ 119 ADP C10H12N5O10P2 + b3406_mRNA_2_degr + 119 H+ + 119 Phosphate | several | - | - | -
b3406_mRNA_degr2 | b3406_mRNA_2_degr + 476 H2O → Orn_dim_inact + 132 AMP C10H12N5O7P + ATP C10H12N5O13P3 + 110 CMP C9H12N3O8P + degradosome_inact + 128 GMP C10H12N5O8P + 476 H+ + 106 UMP C9H11N2O9P | several | - | - | -
b3433_mRNA_degr1 | Orn_dim + 276 ATP C10H12N5O13P3 + b3433_mRNA_2 + degradosome + 276 H2O ⇌ 276 ADP C10H12N5O10P2 + b3433_mRNA_2_degr + 276 H+ + 276 Phosphate | several | - | - | -
b3433_mRNA_degr2 | b3433_mRNA_2_degr + 1103 H2O → Orn_dim_inact + 238 AMP C10H12N5O7P + ATP C10H12N5O13P3 + 285 CMP C9H12N3O8P + degradosome_inact + 313 GMP C10H12N5O8P + 1103 H+ + 267 UMP C9H11N2O9P | several | - | - | -
b3461_CONV2 | b3461_mRNA_2 → b3461_mRNA_1 | several | - | - | -
b3461_mRNA_degr1 | Orn_dim + 213 ATP C10H12N5O13P3 + b3461_mRNA_2 + degradosome + 213 H2O ⇌ 213 ADP C10H12N5O10P2 + b3461_mRNA_2_degr + 213 H+ + 213 Phosphate | several | - | - | -
b3461_mRNA_degr2 | b3461_mRNA_2_degr + 854 H2O → Orn_dim_inact + 211 AMP C10H12N5O7P + ATP C10H12N5O13P3 + 217 CMP C9H12N3O8P + degradosome_inact + 246 GMP C10H12N5O8P + 854 H+ + 180 UMP C9H11N2O9P | several | - | - | -
b3470_CONV2 | b3470_mRNA_2 → b3470_mRNA_1 | several | - | - | -
b3470_mRNA_degr1 | Orn_dim + 61 ATP C10H12N5O13P3 + b3470_mRNA_2 + degradosome + 61 H2O ⇌ 61 ADP C10H12N5O10P2 + b3470_mRNA_2_degr + 61 H+ + 61 Phosphate | several | - | - | -
b3470_mRNA_degr2 | b3470_mRNA_2_degr + 245 H2O → Orn_dim_inact + 52 AMP C10H12N5O7P + ATP C10H12N5O13P3 + 67 CMP C9H12N3O8P + degradosome_inact + 65 GMP C10H12N5O8P + 245 H+ + 61 UMP C9H11N2O9P | several | - | - | -
b3528_mRNA_degr1 | Orn_dim + 321 ATP C10H12N5O13P3 + b3528_mRNA_2 + degradosome + 321 H2O ⇌ 321 ADP C10H12N5O10P2 + b3528_mRNA_2_degr + 321 H+ + 321 Phosphate | several | - | - | -
b3528_mRNA_degr2 | b3528_mRNA_2_degr + 1286 H2O → Orn_dim_inact + 271 AMP C10H12N5O7P + ATP C10H12N5O13P3 + 313 CMP C9H12N3O8P + degradosome_inact + 352 GMP C10H12N5O8P + 1286 H+ + 350 UMP C9H11N2O9P | several | - | - | -
b3559_CONV2 | b3559_mRNA_2 → b3559_mRNA_1 | several | - | - | -
b3559_mRNA_degr1 | Orn_dim + 517 ATP C10H12N5O13P3 + b3559_mRNA_2 + degradosome + 517 H2O ⇌ 517 ADP C10H12N5O10P2 + b3559_mRNA_2_degr + 517 H+ + 517 Phosphate | several | - | - | -
b3559_mRNA_degr2 | b3559_mRNA_2_degr + 2069 H2O → Orn_dim_inact + 472 AMP C10H12N5O7P + 533 CMP C9H12N3O8P + degradosome_inact + 614 GMP C10H12N5O8P + 2069 H+ + 451 UMP C9H11N2O9P | several | - | - | -
b3560_CONV2 | b3560_mRNA_2 → b3560_mRNA_1 | several | - | - | -
b3560_mRNA_degr1 | Orn_dim + 228 ATP C10H12N5O13P3 + b3560_mRNA_2 + degradosome + 228 H2O ⇌ 228 ADP C10H12N5O10P2 + b3560_mRNA_2_degr + 228 H+ + 228 Phosphate | several | - | - | -
b3560_mRNA_degr2 | b3560_mRNA_2_degr + 911 H2O → Orn_dim_inact + 209 AMP C10H12N5O7P + ATP C10H12N5O13P3 + 259 CMP C9H12N3O8P + degradosome_inact + 253 GMP C10H12N5O8P + 911 H+ + 190 UMP C9H11N2O9P | several | - | - | -
b3590_CONV2 | b3590_mRNA_2 → b3590_mRNA_1 | several | - | - | -
b3590_mRNA_degr1 | Orn_dim + 460 ATP C10H12N5O13P3 + b3590_mRNA_2 + degradosome + 460 H2O ⇌ 460 ADP C10H12N5O10P2 + b3590_mRNA_2_degr + 460 H+ + 460 Phosphate | several | - | - | -
b3590_mRNA_degr2 | b3590_mRNA_2_degr + 1840 H2O → Orn_dim_inact + 414 AMP C10H12N5O7P + 484 CMP C9H12N3O8P + degradosome_inact + 555 GMP C10H12N5O8P + 1840 H+ + 388 UMP C9H11N2O9P | several | - | - | -
b3591_CONV2 | b3591_mRNA_2 → b3591_mRNA_1 | several | - | - | -
b3591_mRNA_degr1 | Orn_dim + 348 ATP C10H12N5O13P3 + b3591_mRNA_2 + degradosome + 348 H2O ⇌ 348 ADP C10H12N5O10P2 + b3591_mRNA_2_degr + 348 H+ + 348 Phosphate | several | - | - | -
b3591_mRNA_degr2 | b3591_mRNA_2_degr + 1391 H2O → Orn_dim_inact + 299 AMP C10H12N5O7P + ATP C10H12N5O13P3 + 351 CMP C9H12N3O8P + degradosome_inact + 429 GMP C10H12N5O8P + 1391 H+ + 312 UMP C9H11N2O9P | several | - | - | -
b3603_mRNA_degr1 | Orn_dim + 414 ATP C10H12N5O13P3 + b3603_mRNA_2 + degradosome + 414 H2O ⇌ 414 ADP C10H12N5O10P2 + b3603_mRNA_2_degr + 414 H+ + 414 Phosphate | several | - | - | -
b3603_mRNA_degr2 | b3603_mRNA_2_degr + 1655 H2O → Orn_dim_inact + 288 AMP C10H12N5O7P + ATP C10H12N5O13P3 + 461 CMP C9H12N3O8P + degradosome_inact + 452 GMP C10H12N5O8P + 1655 H+ + 454 UMP C9H11N2O9P | several | - | - | -
b3604_mRNA_degr1 | Orn_dim + 194 ATP C10H12N5O13P3 + b3604_mRNA_2 + degradosome + 194 H2O ⇌ 194 ADP C10H12N5O10P2 + b3604_mRNA_2_degr + 194 H+ + 194 Phosphate | several | - | - | -
b3604_mRNA_degr2 | b3604_mRNA_2_degr + 775 H2O → Orn_dim_inact + 189 AMP C10H12N5O7P + 206 CMP C9H12N3O8P + degradosome_inact + 214 GMP C10H12N5O8P + 775 H+ + 167 UMP C9H11N2O9P | several | - | - | -
b3605_mRNA_degr1 | Orn_dim + 296 ATP C10H12N5O13P3 + b3605_mRNA_2 + degradosome + 296 H2O ⇌ 296 ADP C10H12N5O10P2 + b3605_mRNA_2_degr + 296 H+ + 296 Phosphate | several | - | - | -
b3605_mRNA_degr2 | b3605_mRNA_2_degr + 1186 H2O → Orn_dim_inact + 248 AMP C10H12N5O7P + 294 CMP C9H12N3O8P + degradosome_inact + 368 GMP C10H12N5O8P + 1186 H+ + 277 UMP C9H11N2O9P | several | - | - | -
b3607_fold_KJE_2 | GrpE_dim + b3607_m_DnaKJ_complex + H2O → CysE_DnaK_GrpE_complex + DnaJ_dim_inact + ADP C10H12N5O10P2 + H+ + Phosphate | several | - | - | -
b3607_fold_KJE_3 | CysE_DnaK_GrpE_complex + ATP C10H12N5O13P3 → CysE_mono + DnaK_mono.ATP_inact + GrpE_dim_inact | several | - | - | -
b3607_mRNA_degr1 | Orn_dim + 205 ATP C10H12N5O13P3 + b3607_mRNA_2 + degradosome + 205 H2O ⇌ 205 ADP C10H12N5O10P2 + b3607_mRNA_2_degr + 205 H+ + 205 Phosphate | several | - | - | -
b3607_mRNA_degr2 | b3607_mRNA_2_degr + 821 H2O → Orn_dim_inact + 192 AMP C10H12N5O7P + ATP C10H12N5O13P3 + 204 CMP C9H12N3O8P + degradosome_inact + 236 GMP C10H12N5O8P + 821 H+ + 189 UMP C9H11N2O9P | several | - | - | -
b3635_CONV2 | b3635_mRNA_2 → b3635_mRNA_1 | several | - | - | -
b3635_mRNA_degr1 | Orn_dim + 202 ATP C10H12N5O13P3 + b3635_mRNA_2 + degradosome + 202 H2O ⇌ 202 ADP C10H12N5O10P2 + b3635_mRNA_2_degr + 202 H+ + 202 Phosphate | several | - | - | -
b3635_mRNA_degr2 | b3635_mRNA_2_degr + 809 H2O → Orn_dim_inact + 186 AMP C10H12N5O7P + ATP C10H12N5O13P3 + 184 CMP C9H12N3O8P + degradosome_inact + 252 GMP C10H12N5O8P + 809 H+ + 187 UMP C9H11N2O9P | several | - | - | -
b3636_CONV2 | b3636_mRNA_2 → b3636_mRNA_1 | several | - | - | -
b3636_mRNA_degr1 | Orn_dim + 42 ATP C10H12N5O13P3 + b3636_mRNA_2 + degradosome + 42 H2O ⇌ 42 ADP C10H12N5O10P2 + b3636_mRNA_2_degr + 42 H+ + 42 Phosphate | several | - | - | -
b3636_mRNA_degr2 | b3636_mRNA_2_degr + 167 H2O → Orn_dim_inact + 61 AMP C10H12N5O7P + 34 CMP C9H12N3O8P + degradosome_inact + 34 GMP C10H12N5O8P + 167 H+ + 39 UMP C9H11N2O9P | several | - | - | -
b3637_CONV2 | b3637_mRNA_2 → b3637_mRNA_1 | several | - | - | -
b3637_mRNA_degr1 | Orn_dim + 59 ATP C10H12N5O13P3 + b3637_mRNA_2 + degradosome + 59 H2O ⇌ 59 ADP C10H12N5O10P2 + b3637_mRNA_2_degr + 59 H+ + 59 Phosphate | several | - | - | -
b3637_mRNA_degr2 | b3637_mRNA_2_degr + 236 H2O → Orn_dim_inact + 56 AMP C10H12N5O7P + ATP C10H12N5O13P3 + 65 CMP C9H12N3O8P + degradosome_inact + 61 GMP C10H12N5O8P + 236 H+ + 54 UMP C9H11N2O9P | several | - | - | -
b3638_CONV2 | b3638_mRNA_2 → b3638_mRNA_1 | several | - | - | -
b3638_mRNA_degr1 | Orn_dim + 167 ATP C10H12N5O13P3 + b3638_mRNA_2 + degradosome + 167 H2O ⇌ 167 ADP C10H12N5O10P2 + b3638_mRNA_2_degr + 167 H+ + 167 Phosphate | several | - | - | -
b3638_mRNA_degr2 | b3638_mRNA_2_degr + 668 H2O → Orn_dim_inact + 173 AMP C10H12N5O7P + 143 CMP C9H12N3O8P + degradosome_inact + 177 GMP C10H12N5O8P + GTP C10H12N5O14P3 + 668 H+ + 175 UMP C9H11N2O9P | several | - | - | -
b3642_mRNA_degr1 | Orn_dim + 160 ATP C10H12N5O13P3 + b3642_mRNA_2 + degradosome + 160 H2O ⇌ 160 ADP C10H12N5O10P2 + b3642_mRNA_2_degr + 160 H+ + 160 Phosphate | several | - | - | -
b3642_mRNA_degr2 | b3642_mRNA_2_degr + 641 H2O → Orn_dim_inact + 148 AMP C10H12N5O7P + ATP C10H12N5O13P3 + 151 CMP C9H12N3O8P + degradosome_inact + 190 GMP C10H12N5O8P + 641 H+ + 152 UMP C9H11N2O9P | several | - | - | -
b3648_mRNA_degr1 | Orn_dim + 156 ATP C10H12N5O13P3 + b3648_mRNA_2 + degradosome + 156 H2O ⇌ 156 ADP C10H12N5O10P2 + b3648_mRNA_2_degr + 156 H+ + 156 Phosphate | several | - | - | -
b3648_mRNA_degr2 | b3648_mRNA_2_degr + 623 H2O → Orn_dim_inact + 158 AMP C10H12N5O7P + ATP C10H12N5O13P3 + 151 CMP C9H12N3O8P + degradosome_inact + 155 GMP C10H12N5O8P + 623 H+ + 159 UMP C9H11N2O9P | several | - | - | -
b3649_CONV2 | b3649_mRNA_2 → b3649_mRNA_1 | several | - | - | -
b3649_mRNA_degr1 | Orn_dim + 69 ATP C10H12N5O13P3 + b3649_mRNA_2 + degradosome + 69 H2O ⇌ 69 ADP C10H12N5O10P2 + b3649_mRNA_2_degr + 69 H+ + 69 Phosphate | several | - | - | -
b3649_mRNA_degr2 | b3649_mRNA_2_degr + 275 H2O → Orn_dim_inact + 76 AMP C10H12N5O7P + ATP C10H12N5O13P3 + 68 CMP C9H12N3O8P + degradosome_inact + 79 GMP C10H12N5O8P + 275 H+ + 52 UMP C9H11N2O9P | several | - | - | -
b3650_CONV2 | b3650_mRNA_2 → b3650_mRNA_1 | several | - | - | -
b3650_fold_KJE_2 | GrpE_dim + b3650_m_DnaKJ_complex + H2O → DnaJ_dim_inact + SpoT_DnaK_GrpE_complex + ADP C10H12N5O10P2 + H+ + Phosphate | several | - | - | -
b3650_fold_KJE_3 | SpoT_DnaK_GrpE_complex + ATP C10H12N5O13P3 → DnaK_mono.ATP_inact + GrpE_dim_inact + SpoT_mono | several | - | - | -
b3650_mRNA_degr1 | Orn_dim + 527 ATP C10H12N5O13P3 + b3650_mRNA_2 + degradosome + 527 H2O ⇌ 527 ADP C10H12N5O10P2 + b3650_mRNA_2_degr + 527 H+ + 527 Phosphate | several | - | - | -
b3650_mRNA_degr2 | b3650_mRNA_2_degr + 2108 H2O → Orn_dim_inact + 523 AMP C10H12N5O7P + 566 CMP C9H12N3O8P + degradosome_inact + 567 GMP C10H12N5O8P + 2108 H+ + 453 UMP C9H11N2O9P | several | - | - | -
b3651_CONV2 | b3651_mRNA_2 → b3651_mRNA_1 | several | - | - | -
b3651_fold_KJE_2 | GrpE_dim + b3651_m_DnaKJ_complex + H2O → DnaJ_dim_inact + TrmH_DnaK_GrpE_complex + ADP C10H12N5O10P2 + H+ + Phosphate | several | - | - | -
b3651_fold_KJE_3 | TrmH_DnaK_GrpE_complex + ATP C10H12N5O13P3 → DnaK_mono.ATP_inact + GrpE_dim_inact + TrmH_mono | several | - | - | -
b3651_mRNA_degr1 | Orn_dim + 172 ATP C10H12N5O13P3 + b3651_mRNA_2 + degradosome + 172 H2O ⇌ 172 ADP C10H12N5O10P2 + b3651_mRNA_2_degr + 172 H+ + 172 Phosphate | several | - | - | -
b3651_mRNA_degr2 | b3651_mRNA_2_degr + 689 H2O → Orn_dim_inact + 165 AMP C10H12N5O7P + 192 CMP C9H12N3O8P + degradosome_inact + 190 GMP C10H12N5O8P + 689 H+ + 143 UMP C9H11N2O9P | several | - | - | -
b3652_CONV2 | b3652_mRNA_2 → b3652_mRNA_1 | several | - | - | -
b3652_mRNA_degr1 | Orn_dim + 520 ATP C10H12N5O13P3 + b3652_mRNA_2 + degradosome + 520 H2O ⇌ 520 ADP C10H12N5O10P2 + b3652_mRNA_2_degr + 520 H+ + 520 Phosphate | several | - | - | -
b3652_mRNA_degr2 | b3652_mRNA_2_degr + 2081 H2O → Orn_dim_inact + 481 AMP C10H12N5O7P + 587 CMP C9H12N3O8P + degradosome_inact + 604 GMP C10H12N5O8P + 2081 H+ + 410 UMP C9H11N2O9P | several | - | - | -
b3670_mRNA_degr1 | Orn_dim + 72 ATP C10H12N5O13P3 + b3670_mRNA_2 + degradosome + 72 H2O ⇌ 72 ADP C10H12N5O10P2 + b3670_mRNA_2_degr + 72 H+ + 72 Phosphate | several | - | - | -
b3670_mRNA_degr2 | b3670_mRNA_2_degr + 290 H2O → Orn_dim_inact + 78 AMP C10H12N5O7P + 71 CMP C9H12N3O8P + degradosome_inact + 70 GMP C10H12N5O8P + 290 H+ + 72 UMP C9H11N2O9P | several | - | - | -
b3671_mRNA_degr1 | Orn_dim + 422 ATP C10H12N5O13P3 + b3671_mRNA_2 + degradosome + 422 H2O ⇌ 422 ADP C10H12N5O10P2 + b3671_mRNA_2_degr + 422 H+ + 422 Phosphate | several | - | - | -
b3671_mRNA_degr2 | b3671_mRNA_2_degr + 1688 H2O → Orn_dim_inact + 377 AMP C10H12N5O7P + 459 CMP C9H12N3O8P + degradosome_inact + 492 GMP C10H12N5O8P + 1688 H+ + 361 UMP C9H11N2O9P | several | - | - | -
b3703_CONV2 | b3703_mRNA_2 → b3703_mRNA_1 | several | - | - | -
b3703_mRNA_degr1 | Orn_dim + 35 ATP C10H12N5O13P3 + b3703_mRNA_2 + degradosome + 35 H2O ⇌ 35 ADP C10H12N5O10P2 + b3703_mRNA_2_degr + 35 H+ + 35 Phosphate | several | - | - | -
b3703_mRNA_degr2 | b3703_mRNA_2_degr + 140 H2O → Orn_dim_inact + 29 AMP C10H12N5O7P + ATP C10H12N5O13P3 + 39 CMP C9H12N3O8P + degradosome_inact + 34 GMP C10H12N5O8P + 140 H+ + 38 UMP C9H11N2O9P | several | - | - | -
b3704_CONV2 | b3704_mRNA_2 → b3704_mRNA_1 | several | - | - | -
b3704_mRNA_degr1 | Orn_dim + 90 ATP C10H12N5O13P3 + b3704_mRNA_2 + degradosome + 90 H2O ⇌ 90 ADP C10H12N5O10P2 + b3704_mRNA_2_degr + 90 H+ + 90 Phosphate | several | - | - | -
b3704_mRNA_degr2 | b3704_mRNA_2_degr + 359 H2O → Orn_dim_inact + 78 AMP C10H12N5O7P + 106 CMP C9H12N3O8P + degradosome_inact + 95 GMP C10H12N5O8P + 359 H+ + 81 UMP C9H11N2O9P | several | - | - | -
b3706_CONV2 | b3706_mRNA_2 → b3706_mRNA_1 | several | - | - | -
b3706_mRNA_degr1 | Orn_dim + 341 ATP C10H12N5O13P3 + b3706_mRNA_2 + degradosome + 341 H2O ⇌ 341 ADP C10H12N5O10P2 + b3706_mRNA_2_degr + 341 H+ + 341 Phosphate | several | - | - | -
b3706_mRNA_degr2 | b3706_mRNA_2_degr + 1364 H2O → Orn_dim_inact + 307 AMP C10H12N5O7P + ATP C10H12N5O13P3 + 366 CMP C9H12N3O8P + degradosome_inact + 403 GMP C10H12N5O8P + 1364 H+ + 288 UMP C9H11N2O9P | several | - | - | -
b3731_mRNA_degr1 | Orn_dim + 105 ATP C10H12N5O13P3 + b3731_mRNA_2 + degradosome + 105 H2O ⇌ 105 ADP C10H12N5O10P2 + b3731_mRNA_2_degr + 105 H+ + 105 Phosphate | several | - | - | -
b3731_mRNA_degr2 | b3731_mRNA_2_degr + 419 H2O → Orn_dim_inact + 107 AMP C10H12N5O7P + 112 CMP C9H12N3O8P + degradosome_inact + 120 GMP C10H12N5O8P + 419 H+ + 81 UMP C9H11N2O9P | several | - | - | -
b3732_mRNA_degr1 | Orn_dim + 345 ATP C10H12N5O13P3 + b3732_mRNA_2 + degradosome + 345 H2O ⇌ 345 ADP C10H12N5O10P2 + b3732_mRNA_2_degr + 345 H+ + 345 Phosphate | several | - | - | -
b3732_mRNA_degr2 | b3732_mRNA_2_degr + 1382 H2O → Orn_dim_inact + 317 AMP C10H12N5O7P + 365 CMP C9H12N3O8P + degradosome_inact + 392 GMP C10H12N5O8P + 1382 H+ + 309 UMP C9H11N2O9P | several | - | - | -
b3733_mRNA_degr1 | Orn_dim + 216 ATP C10H12N5O13P3 + b3733_mRNA_2 + degradosome + 216 H2O ⇌ 216 ADP C10H12N5O10P2 + b3733_mRNA_2_degr + 216 H+ + 216 Phosphate | several | - | - | -
b3733_mRNA_degr2 | b3733_mRNA_2_degr + 863 H2O → Orn_dim_inact + 220 AMP C10H12N5O7P + 222 CMP C9H12N3O8P + degradosome_inact + 240 GMP C10H12N5O8P + 863 H+ + 182 UMP C9H11N2O9P | several | - | - | -
b3734_mRNA_degr1 | Orn_dim + 385 ATP C10H12N5O13P3 + b3734_mRNA_2 + degradosome + 385 H2O ⇌ 385 ADP C10H12N5O10P2 + b3734_mRNA_2_degr + 385 H+ + 385 Phosphate | several | - | - | -
b3734_mRNA_degr2 | b3734_mRNA_2_degr + 1541 H2O → Orn_dim_inact + 355 AMP C10H12N5O7P + 416 CMP C9H12N3O8P + degradosome_inact + 407 GMP C10H12N5O8P + 1541 H+ + 364 UMP C9H11N2O9P | several | - | - | -
b3735_mRNA_degr1 | Orn_dim + 133 ATP C10H12N5O13P3 + b3735_mRNA_2 + degradosome + 133 H2O ⇌ 133 ADP C10H12N5O10P2 + b3735_mRNA_2_degr + 133 H+ + 133 Phosphate | several | - | - | -
b3735_mRNA_degr2 | b3735_mRNA_2_degr + 533 H2O → Orn_dim_inact + 127 AMP C10H12N5O7P + 129 CMP C9H12N3O8P + degradosome_inact + 148 GMP C10H12N5O8P + 533 H+ + 130 UMP C9H11N2O9P | several | - | - | -
b3736_mRNA_degr1 | Orn_dim + 117 ATP C10H12N5O13P3 + b3736_mRNA_2 + degradosome + 117 H2O ⇌ 117 ADP C10H12N5O10P2 + b3736_mRNA_2_degr + 117 H+ + 117 Phosphate | several | - | - | -
b3736_mRNA_degr2 | b3736_mRNA_2_degr + 470 H2O → Orn_dim_inact + 135 AMP C10H12N5O7P + 119 CMP C9H12N3O8P + degradosome_inact + 130 GMP C10H12N5O8P + 470 H+ + 87 UMP C9H11N2O9P | several | - | - | -
b3737_mRNA_degr1 | Orn_dim + 60 ATP C10H12N5O13P3 + b3737_mRNA_2 + degradosome + 60 H2O ⇌ 60 ADP C10H12N5O10P2 + b3737_mRNA_2_degr + 60 H+ + 60 Phosphate | several | - | - | -
b3737_mRNA_degr2 | b3737_mRNA_2_degr + 239 H2O → Orn_dim_inact + 40 AMP C10H12N5O7P + 54 CMP C9H12N3O8P + degradosome_inact + 76 GMP C10H12N5O8P + 239 H+ + 70 UMP C9H11N2O9P | several | - | - | -
b3738_mRNA_degr1 | Orn_dim + 204 ATP C10H12N5O13P3 + b3738_mRNA_2 + degradosome + 204 H2O ⇌ 204 ADP C10H12N5O10P2 + b3738_mRNA_2_degr + 204 H+ + 204 Phosphate | several | - | - | -
b3738_mRNA_degr2 | b3738_mRNA_2_degr + 815 H2O → Orn_dim_inact + 173 AMP C10H12N5O7P + 203 CMP C9H12N3O8P + degradosome_inact + 207 GMP C10H12N5O8P + 815 H+ + 233 UMP C9H11N2O9P | several | - | - | -
b3739_mRNA_degr1 | Orn_dim + 95 ATP C10H12N5O13P3 + b3739_mRNA_2 + degradosome + 95 H2O ⇌ 95 ADP C10H12N5O10P2 + b3739_mRNA_2_degr + 95 H+ + 95 Phosphate | several | - | - | -
b3739_mRNA_degr2 | b3739_mRNA_2_degr + 380 H2O → Orn_dim_inact + 68 AMP C10H12N5O7P + ATP C10H12N5O13P3 + 81 CMP C9H12N3O8P + degradosome_inact + 118 GMP C10H12N5O8P + 380 H+ + 113 UMP C9H11N2O9P | several | - | - | -
b3740_CONV2 | b3740_mRNA_2 → b3740_mRNA_1 | several | - | - | -
b3740_mRNA_degr1 | Orn_dim + 156 ATP C10H12N5O13P3 + b3740_mRNA_2 + degradosome + 156 H2O ⇌ 156 ADP C10H12N5O10P2 + b3740_mRNA_2_degr + 156 H+ + 156 Phosphate | several | - | - | -
b3740_mRNA_degr2 | b3740_mRNA_2_degr + 623 H2O → Orn_dim_inact + 160 AMP C10H12N5O7P + 149 CMP C9H12N3O8P + degradosome_inact + 155 GMP C10H12N5O8P + 623 H+ + 160 UMP C9H11N2O9P | several | - | - | -
b3741_CONV2 | b3741_mRNA_2 → b3741_mRNA_1 | several | - | - | -
b3741_fold_KJE_2 | GrpE_dim + b3741_m_DnaKJ_complex + H2O → DnaJ_dim_inact + GidA_DnaK_GrpE_complex + ADP C10H12N5O10P2 + H+ + Phosphate | several | - | - | -
b3741_fold_KJE_3 | GidA_DnaK_GrpE_complex + ATP C10H12N5O13P3 → DnaK_mono.ATP_inact + GidA_mono + GrpE_dim_inact | several | - | - | -
b3741_mRNA_degr1 | Orn_dim + 472 ATP C10H12N5O13P3 + b3741_mRNA_2 + degradosome + 472 H2O ⇌ 472 ADP C10H12N5O10P2 + b3741_mRNA_2_degr + 472 H+ + 472 Phosphate | several | - | - | -
b3741_mRNA_degr2 | b3741_mRNA_2_degr + 1889 H2O → Orn_dim_inact + 437 AMP C10H12N5O7P + ATP C10H12N5O13P3 + 497 CMP C9H12N3O8P + degradosome_inact + 531 GMP C10H12N5O8P + 1889 H+ + 424 UMP C9H11N2O9P | several | - | - | -
b3744_fold_KJE_2 | GrpE_dim + b3744_m_DnaKJ_complex + H2O → AsnA_DnaK_GrpE_complex + DnaJ_dim_inact + ADP C10H12N5O10P2 + H+ + Phosphate | several | - | - | -
b3744_fold_KJE_3 | AsnA_DnaK_GrpE_complex + ATP C10H12N5O13P3 → AsnA_mono + DnaK_mono.ATP_inact + GrpE_dim_inact | several | - | - | -
b3744_mRNA_degr1 | Orn_dim + 248 ATP C10H12N5O13P3 + b3744_mRNA_2 + degradosome + 248 H2O ⇌ 248 ADP C10H12N5O10P2 + b3744_mRNA_2_degr + 248 H+ + 248 Phosphate | several | - | - | -
b3744_mRNA_degr2 | b3744_mRNA_2_degr + 992 H2O → Orn_dim_inact + 214 AMP C10H12N5O7P + ATP C10H12N5O13P3 + 250 CMP C9H12N3O8P + degradosome_inact + 311 GMP C10H12N5O8P + 992 H+ + 217 UMP C9H11N2O9P | several | - | - | -
b3769_mRNA_degr1 | Orn_dim + 66 ATP C10H12N5O13P3 + b3769_mRNA_2 + degradosome + 66 H2O ⇌ 66 ADP C10H12N5O10P2 + b3769_mRNA_2_degr + 66 H+ + 66 Phosphate | several | - | - | -
b3769_mRNA_degr2 | b3769_mRNA_2_degr + 263 H2O → Orn_dim_inact + 71 AMP C10H12N5O7P + 72 CMP C9H12N3O8P + degradosome_inact + 58 GMP C10H12N5O8P + 263 H+ + 63 UMP C9H11N2O9P | several | - | - | -
b3770_mRNA_degr1 | Orn_dim + 232 ATP C10H12N5O13P3 + b3770_mRNA_2 + degradosome + 232 H2O ⇌ 232 ADP C10H12N5O10P2 + b3770_mRNA_2_degr + 232 H+ + 232 Phosphate | several | - | - | -
b3770_mRNA_degr2 | b3770_mRNA_2_degr + 929 H2O → Orn_dim_inact + 209 AMP C10H12N5O7P + ATP C10H12N5O13P3 + 239 CMP C9H12N3O8P + degradosome_inact + 272 GMP C10H12N5O8P + 929 H+ + 209 UMP C9H11N2O9P | several | - | - | -
b3771_mRNA_degr1 | Orn_dim + 462 ATP C10H12N5O13P3 + b3771_mRNA_2 + degradosome + 462 H2O ⇌ 462 ADP C10H12N5O10P2 + b3771_mRNA_2_degr + 462 H+ + 462 Phosphate | several | - | - | -
b3771_mRNA_degr2 | b3771_mRNA_2_degr + 1850 H2O → Orn_dim_inact + 420 AMP C10H12N5O7P + 506 CMP C9H12N3O8P + degradosome_inact + 537 GMP C10H12N5O8P + 1850 H+ + 388 UMP C9H11N2O9P | several | - | - | -
b3772_mRNA_degr1 | Orn_dim + 386 ATP C10H12N5O13P3 + b3772_mRNA_2 + degradosome + 386 H2O ⇌ 386 ADP C10H12N5O10P2 + b3772_mRNA_2_degr + 386 H+ + 386 Phosphate | several | - | - | -
b3772_mRNA_degr2 | b3772_mRNA_2_degr + 1544 H2O → Orn_dim_inact + 325 AMP C10H12N5O7P + 436 CMP C9H12N3O8P + degradosome_inact + 472 GMP C10H12N5O8P + 1544 H+ + 312 UMP C9H11N2O9P | several | - | - | -
b3774_mRNA_degr1 | Orn_dim + 369 ATP C10H12N5O13P3 + b3774_mRNA_2 + degradosome + 369 H2O ⇌ 369 ADP C10H12N5O10P2 + b3774_mRNA_2_degr + 369 H+ + 369 Phosphate | several | - | - | -
b3774_mRNA_degr2 | b3774_mRNA_2_degr + 1475 H2O → Orn_dim_inact + 368 AMP C10H12N5O7P + ATP C10H12N5O13P3 + 360 CMP C9H12N3O8P + degradosome_inact + 434 GMP C10H12N5O8P + 1475 H+ + 313 UMP C9H11N2O9P | several | - | - | -
b3780_CONV2 | b3780_mRNA_2 → b3780_mRNA_1 | several | - | - | -
b3780_fold_KJE_2 | GrpE_dim + b3780_m_DnaKJ_complex + H2O → DnaJ_dim_inact + RhlB_DnaK_GrpE_complex + ADP C10H12N5O10P2 + H+ + Phosphate | several | - | - | -
b3780_fold_KJE_3 | RhlB_DnaK_GrpE_complex + ATP C10H12N5O13P3 → DnaK_mono.ATP_inact + GrpE_dim_inact + RhlB_mono | several | - | - | -
b3780_mRNA_degr1 | Orn_dim + 316 ATP C10H12N5O13P3 + b3780_mRNA_2 + degradosome + 316 H2O ⇌ 316 ADP C10H12N5O10P2 + b3780_mRNA_2_degr + 316 H+ + 316 Phosphate | several | - | - | -
b3780_mRNA_degr2 | b3780_mRNA_2_degr + 1265 H2O → Orn_dim_inact + 305 AMP C10H12N5O7P + ATP C10H12N5O13P3 + 329 CMP C9H12N3O8P + degradosome_inact + 336 GMP C10H12N5O8P + 1265 H+ + 295 UMP C9H11N2O9P | several | - | - | -
b3782_CONV2 | b3782_mRNA_2 → b3782_mRNA_1 | several | - | - | -
b3782_mRNA_degr1 | Orn_dim + 25 ATP C10H12N5O13P3 + b3782_mRNA_2 + degradosome + 25 H2O ⇌ 25 ADP C10H12N5O10P2 + b3782_mRNA_2_degr + 25 H+ + 25 Phosphate | several | - | - | -
b3782_mRNA_degr2 | b3782_mRNA_2_degr + 101 H2O → Orn_dim_inact + 23 AMP C10H12N5O7P + ATP C10H12N5O13P3 + 25 CMP C9H12N3O8P + degradosome_inact + 25 GMP C10H12N5O8P + 101 H+ + 28 UMP C9H11N2O9P | several | - | - | -
b3783_CONV2 | b3783_mRNA_2 → b3783_mRNA_1 | several | - | - | -
b3783_fold_KJE_2 | GrpE_dim + b3783_m_DnaKJ_complex + H2O → DnaJ_dim_inact + Rho_DnaK_GrpE_complex + ADP C10H12N5O10P2 + H+ + Phosphate | several | - | - | -